One subsystem of Olsenella_uli_DSM_7084_SEED_model (Waschina/gapseqEval), a genome-scale metabolic model of Olsenella uli DSM 7084: 3 reactions and 1 gene.
The model file names no subsystems; reactions are grouped by the subsystem or pathway that their identifiers have in BiGG, VMH, KEGG or MetaCyc, so a group may be only a fragment of its pathway.

1. rxn07680, EC 1.1.1.211, 1.1.1.35
   NAD + 3-Hydroxy-OPC8-CoA <-> NADH + H+ + 3-Oxo-OPC8-CoA  (cytosol_0)
   Genes: fig|633147.4.peg.281

2. rxn07688, EC 1.1.1.211, 1.1.1.35
   NAD + 3-Hydroxy-OPC4-CoA <-> NADH + H+ + 3-Oxo-OPC4-CoA  (cytosol_0)
   Genes: fig|633147.4.peg.281

3. rxn07684, EC 1.1.1.211, 1.1.1.35
   NAD + 3-Hydroxy-OPC6-CoA <-> NADH + H+ + 3-Oxo-OPC6-CoA  (cytosol_0)
   Genes: fig|633147.4.peg.281

Subsystem: alpha-Linolenic acid metabolism